One subsystem of KBase model GCF_000015745.1, a genome-scale metabolic model of Geobacillus thermodenitrificans NG80-2: 3 reactions and 3 genes.
The model file names no subsystems; reactions are grouped by the subsystem or pathway that their identifiers have in BiGG, VMH, KEGG or MetaCyc, so a group may be only a fragment of its pathway.

- ATP + L-Alanine + UDP-MurNAc => ADP + Phosphate + H+ + UDP-N-acetylmuramoyl-L-alanine in the cytosol. UDP-N-acetylmuramate:L-alanine ligase (ADP-forming) (EC 6.3.2.8), encoded by GTNG_RS13965.
- ATP + D-Glutamate + UDP-N-acetylmuramoyl-L-alanine => ADP + Phosphate + H+ + UDP-N-acetylmuramoyl-L-alanyl-D-glutamate in the cytosol. UDP-N-acetylmuramoyl-L-alanine:D-glutamate ligase(ADP-forming) (EC 6.3.2.9), encoded by GTNG_RS05330.
- L-Glutamate <=> D-Glutamate in the cytosol. glutamate racemase (EC 5.1.1.3), encoded by GTNG_RS13375.

Subsystem: D-Glutamine and D-glutamate metabolism